EMBL GEMs Tannerella forsythia 92A2, a genome-scale metabolic model of Tannerella forsythia 92A2: subsystems with one or two reactions
The model file names no subsystems; reactions are grouped by the subsystem or pathway that their identifiers have in BiGG, VMH, KEGG or MetaCyc, so a group may be only a fragment of its pathway.

Glycolysis
1. Dehydrogluconokinase, EC 2.7.1.13
   ATP + 2 H+ + 2-Dehydro-D-gluconate → ADP + 6-Phospho-2-dehydro-D-gluconate  (cytosol)
   Genes: BFO_RS13655 [WP_014226378_1]
2. Phosphogluconate 2 dehydrogenase, EC 1.1.1.43
   Nicotinamide adenine dinucleotide phosphate - reduced + 6-Phospho-2-dehydro-D-gluconate ⇌ 6-Phospho-D-gluconate + 2 H+ + Nicotinamide adenine dinucleotide phosphate  (cytosol)
   Genes: BFO_RS04100 [WP_041591109_1]

Ubiquinone and other terpenoid-quinone biosynthesis
1. 2 succinyl 6 hydroxy 2 4 cyclohexadiene 1 carboxylate synthase, EC 2.2.1.9, 2.5.1.64, 4.1.1.71
   2-Oxoglutarate + H+ + Isochorismate → 2-Succinyl-6-hydroxy-2,4-cyclohexadiene-1-carboxylate + CO2 + Pyruvate  (cytosol)
   Genes: WP_014225281.1

Tyrosine metabolism
1. 4 carboxy 2 hydroxymuconate 6 semialdehyde dehydrogenase, EC 1.2.1.60
   H2O + Nicotinamide adenine dinucleotide + 2-Hydroxy-5-carboxymethylmuconate-Semialdehyde → 2 H+ + Nicotinamide adenine dinucleotide - reduced + 5-Carboxymethyl-2-hydroxymuconate  (cytosol)
2. 2-hydroxyhepta-2,4-diene-1,7-dioate isomerase
   2-Hydroxyhepta-2-4-dienedioate ⇌ 2-Oxohept-3-ene-1,7-dioate  (cytosol)
   Genes: BFO_RS13580 [WP_014226363_1]

Butanoate metabolism
1. 4-hydroxybutanoyl-CoA dehydratase
   4-Hydroxybutanoyl-CoA → H2O + Vinylacetyl-CoA  (cytosol)
   Genes: BFO_RS06455 [WP_014224837_1]
2. HCO3 equilibration reaction, EC 4.2.1.1
   CO2 + H2O ⇌ H+ + Bicarbonate  (cytosol)
   Genes: none (spontaneous)

Aminosugars metabolism
1. Phosphoacetylglucosamine mutase, EC 5.4.2.3
   N-Acetyl-D-glucosamine 6-phosphate ⇌ N-Acetyl-D-glucosamine 1-phosphate  (cytosol)

Fatty Acid Degradation
1. Acyl-CoA dehydrogenase (butanoyl-CoA), EC 1.3.99.2
   Crotonoyl-CoA + H+ + Nicotinamide adenine dinucleotide - reduced → Butanoyl-CoA + Nicotinamide adenine dinucleotide  (cytosol)
   Genes: BFO_RS06480 [WP_014224842_1]
2. Acyl-CoA dehydrogenase (hexanoyl-CoA), EC 1.3.1.44
   H+ + Trans-Hex-2-enoyl-CoA + Nicotinamide adenine dinucleotide - reduced → Hexanoyl-CoA (n-C6:0CoA) + Nicotinamide adenine dinucleotide  (cytosol)
   Genes: BFO_RS06480 [WP_014224842_1]

Propanoate metabolism
1. Acetyl-CoA synthase (propionate), EC 6.2.1.17
   ATP + Coenzyme A + Propionate (n-C3:0) → AMP + Propanoyl-CoA + Diphosphate  (cytosol)
   Genes: BFO_RS00805 [WP_014223646_1]
2. Propionyl-CoA carboxylase, EC 6.4.1.3
   ATP + Bicarbonate + Propanoyl-CoA → ADP + H+ + (S)-Methylmalonyl-CoA + Phosphate  (cytosol)
   Genes: BFO_RS04230 [WP_014224387_1] or (BFO_RS04220 [WP_014224385_1] and BFO_RS04230 [WP_014224387_1])

Nucleotides
1. Adenylate kinase (d form)
   DAMP + DATP ⇌ 2 DADP  (cytosol)
   Genes: BFO_RS09390 [WP_014225463_1]

Coenzymes and prosthetic groups
1. 4 amino 5 hydroxymethyl 2 methylpyrimidine synthetase
   5-amino-1-(5-phospho-D-ribosyl)imidazole + H2O → 4-Amino-5-hydroxymethyl-2-methylpyrimidine + Glycolaldehyde + 0.5 O2 + Phosphate  (cytosol)
   Genes: BFO_RS08875 [WP_014225355_1]

IMP Biosynthesis
1. Phosphoribosylaminoimidazole carboxylase, EC 4.1.1.21
   5-amino-1-(5-phospho-D-ribosyl)imidazole + CO2 ⇌ 5-amino-1-(5-phospho-D-ribosyl)imidazole-4-carboxylate + H+  (cytosol)
   Genes: purE [WP_014224527_1]

Glycerolipid metabolism
1. Alcohol dehydrogenase  glycerol  NADP, EC 1.1.1.72
   D-Glyceraldehyde + H+ + Nicotinamide adenine dinucleotide phosphate - reduced → Glycerol + Nicotinamide adenine dinucleotide phosphate  (cytosol)
   Genes: WP_014225383.1

1 2 Propanediol Catabolism
1. Alcohol dehydrogenase Propanal, EC 1.1.1.202
   H+ + Nicotinamide adenine dinucleotide - reduced + Propanal ⇌ Nicotinamide adenine dinucleotide + 1-Propanol  (cytosol)
   Genes: BFO_RS06470 [WP_014224840_1]

Alternate Carbon and Nitrogen source, Amines and Polyamines Metabolism
1. Betaine-aldehyde dehydrogenase, EC 1.2.1.8
   Betaine aldehyde + H2O + Nicotinamide adenine dinucleotide phosphate → Glycine betaine + 2 H+ + Nicotinamide adenine dinucleotide phosphate - reduced  (cytosol)
2. CHOLINE-SULFATASE-RXN, EC 3.1.6.6
   H2O + Choline sulfate → Choline + H+ + Sulfate  (cytosol)
   Genes: BFO_RS11430 [WP_014225900_1]

Starch and sucrose metabolism
1. Beta-glucosidase, EC 3.2.1.74
   H2O + Cellobiose → 2 D-Glucose  (cytosol)
   Genes: BFO_RS03110 [WP_014224138_1]
2. Alpha glucosidase, EC 3.2.1.20
   H2O + Maltose → 2 D-Glucose  (cytosol)
   Genes: WP_014223922.1 or BFO_RS10260 [WP_041590868_1]

Cellulose Metabolism
1. Celluase
   2 H2O + Cellulose (n=6 repeating units) → 3 Cellobiose  (cytosol)

Other Amino Acid Metabolism
1. Choline dehydrogenase, EC 1.1.1.1
   Choline + Nicotinamide adenine dinucleotide → Betaine aldehyde + H+ + Nicotinamide adenine dinucleotide - reduced  (cytosol)
   Genes: BFO_RS06475 [WP_014224841_1]

Pyrimidine metabolism
1. DCMP deaminase, EC 3.5.4.12
   DCMP + H+ + H2O ⇌ DUMP + Ammonium  (cytosol)
   Genes: BFO_RS02705 [WP_014224057_1]
2. Uridine kinase (ITP:Uridine), EC 2.7.1.48
   ITP + Uridine → H+ + IDP + UMP  (cytosol)
   Genes: BFO_RS05030 [WP_014224564_1]

Folate biosynthesis
1. Dihydroneopterin aldolase
   Dihydroneopterin → Glycolaldehyde + 2 Amino 4 hydroxy 6 hydroxymethyl 7 8 dihydropteridine  (cytosol)
   Genes: folB [WP_041590867_1]
2. PABB, EC 2.6.1.85
   Chorismate + Ammonium → 4-amino-4-deoxychorismate + H2O  (cytosol)
   Genes: BFO_RS00615 [WP_014223605_1]

Riboflavin metabolism
1. GTP cyclohydrolase II
   GTP + 3 H2O → Formate + 2 H+ + Diphosphate + 2 5 Diamino 6 hydroxy 4 5 phosphoribosylamino pyrimidine  (cytosol)
   Genes: BFO_RS07265 [WP_014225010_1]
2. Diaminohydroxyphosphoribosylaminopyrimidine deaminase
   H+ + H2O + 2 5 Diamino 6 hydroxy 4 5 phosphoribosylamino pyrimidine → 5-Amino-6-(5'-phosphoribosylamino)uracil + Ammonium  (cytosol)
   Genes: ribD [WP_014224800_1]

Polyprenyl Metabolism
1. Decaprenyl synthase, EC 2.5.1.91
   Farnesyl diphosphate + 7 Isopentenyl diphosphate → 7 Diphosphate + All trans Decaprenyl diphosphate  (cytosol)
   Genes: BFO_RS06280 [WP_041590731_1]
2. Undecaprenyl-diphosphate synthase
   Isopentenyl diphosphate + All trans Decaprenyl diphosphate → Diphosphate + Undecaprenyl diphosphate  (cytosol)
   Genes: BFO_RS06280 [WP_041590731_1]

Pyrimidine catabolism
1. Dihydrouracil dehydrogenase (NADP), EC 1.3.1.2
   5,6-dihydrouracil + Nicotinamide adenine dinucleotide phosphate ⇌ H+ + Nicotinamide adenine dinucleotide phosphate - reduced + Uracil  (cytosol)
   Genes: BFO_RS01110 [WP_014223711_1]

Fatty acid activation
1. Fatty acid  CoA ligase  hexadecanoate, EC 6.2.1.3
   ATP + Coenzyme A + Hexadecanoate (n-C16:0) → AMP + Palmitoyl-CoA (n-C16:0CoA) + Diphosphate  (cytosol)
   Genes: WP_014224371.1

Phosphate and sulfur
1. FMN dependent monooxygenase  ethanesulfonate
   O2 + Ethanesulfonate + Flavin mononucleotide reduced → Acetaldehyde + FMN + H+ + H2O + Sulfite  (cytosol)

Membrane bioenergetics
1. FMN reductase  NADPH dependent
   FMN + H+ + Nicotinamide adenine dinucleotide phosphate - reduced → Nicotinamide adenine dinucleotide phosphate + Flavin mononucleotide reduced  (cytosol)
   Genes: BFO_RS13095 [WP_014226267_1]

Respiratory chain
1. FRDO, EC 1.18.1.2
   Nicotinamide adenine dinucleotide phosphate + Reduced ferredoxin ⇌ H+ + Nicotinamide adenine dinucleotide phosphate - reduced + Oxidized ferredoxin  (cytosol)
   Genes: BFO_RS07675 [WP_014225096_1] and WP_041590779.1

Galactose metabolism
1. Galactose 1 phosphate uridylyltransferase, EC 2.7.7.64
   Alpha-D-Galactose 1-phosphate + H+ + UTP ⇌ Diphosphate + UDPgalactose  (cytosol)

Glycine, serine and threonine metabolism
1. Glycine-cleavage complex, EC 1.4.4.2
   Glycine + H+ + Lipoylprotein → CO2 + S Aminomethyldihydrolipoylprotein  (cytosol)
   Genes: gcvP [WP_014225982_1]

One carbon pool by folate
1. Glycine cleavage complex, EC 2.1.2.10
   5,6,7,8-Tetrahydrofolate + S Aminomethyldihydrolipoylprotein → 5,10-Methylenetetrahydrofolate + Ammonium + Dihydrolipolprotein  (cytosol)
   Genes: gcvT [WP_014226044_1] or (gcvH [WP_014224526_1] and gcvT [WP_014226044_1])

Glucan Metabolism
1. Glucan hydrolysis by beta-1,4- and beta-1,3 glucosidase
   3 H2O + Beta-1,3/1,4-glucan (Barley, n=4, Glc beta1->3,4 Glc) → 4 D-Glucose  (cytosol)
   Genes: BFO_RS00850 [WP_014223657_1] or BFO_RS03110 [WP_014224138_1]
2. Glucan hydrolysis by beta-1,4- and beta-1,3 glucosidase
   5 H2O + Beta-1,3/1,4-glucan (Barley, n=6, Glc beta1->3,4 Glc) → 6 D-Glucose  (cytosol)
   Genes: BFO_RS00850 [WP_014223657_1] or BFO_RS03110 [WP_014224138_1]

Glyoxylate Metabolism
1. Glycerate kinase, EC 2.7.1.31
   ATP + (R)-Glycerate → 3-Phospho-D-glycerate + ADP + H+  (cytosol)

Calvin cycle/Pentose phosphate pathway
1. Glyoxalase I; Ni-dependent, EC 4.4.1.5
   (R)-S-Lactoylglutathione ⇌ Reduced glutathione + Methylglyoxal  (cytosol)

Glutathione metabolism
1. Glutathione peridoxase, EC 1.11.1.9
   2 Reduced glutathione + Hydrogen peroxide → Oxidized glutathione + 2 H2O  (cytosol)
   Genes: BFO_RS05795 [WP_014224706_1]

Nitrite metabolism
1. Hydroxylamine reductase, EC 1.7.99.1
   2 H+ + Nicotinamide adenine dinucleotide - reduced + Hydroxylamine → H2O + Nicotinamide adenine dinucleotide + Ammonium  (cytosol)
   Genes: hcp [WP_014225119_1]
2. NTRARz
   Nitrate + Reduced thioredoxin → H2O + Nitrite + Oxidized thioredoxin  (cytosol)
   Genes: ahpC [WP_014225827_1]

Vitamins and Cofactor Biosynthesis
1. Hydroxymethylpyrimidine kinase (UTP)
   4-Amino-5-hydroxymethyl-2-methylpyrimidine + UTP → 4-Amino-2-methyl-5-phosphomethylpyrimidine + H+ + UDP  (cytosol)
2. Phosphopantothenate-cysteine ligase, EC 6.3.2.5
   D-4'-Phosphopantothenate + CTP + L-Cysteine → N-((R)-4-Phosphopantothenoyl)-L-cysteine + CDP + H+ + Phosphate  (cytosol)
   Genes: coaBC [WP_014225677_1]

Fatty acid elongation
1. B-ketoacyl synthetase (palmitate, n-C16:0), EC 2.3.1.85
   Acetyl-CoA + 20 H+ + 7 Malonyl-CoA + 14 Nicotinamide adenine dinucleotide phosphate - reduced → 7 CO2 + 8 Coenzyme A + 6 H2O + Hexadecanoate (n-C16:0) + 14 Nicotinamide adenine dinucleotide phosphate  (cytosol)
   Genes: fabF [WP_014224505_1] and BFO_RS02175 [WP_041590587_1]

Carbohydrates and related molecules
1. Alpha N arabinofuranosidase
   3 H2O + Alpha L Arabinan → 3 L-Arabinose  (extracellular space)
   Genes: BFO_RS12855 [WP_041590946_1]
2. D sorbitol dehydrogenase, EC 1.1.99.21
   Flavin adenine dinucleotide oxidized + D-Sorbitol ⇌ Flavin adenine dinucleotide reduced + L Sorbose  (cytosol)

Laminarine Metabolism
1. Laminaribiase
   H2O + Laminaribiose → 2 D-Glucose  (cytosol)
   Genes: BFO_RS03110 [WP_014224138_1]
2. Laminarinase (extracellular)
   14 H2O + Laminarin (n=30 repeat units, beta -1,3 glc) → 15 Laminaribiose  (extracellular space)
   Genes: BFO_RS00850 [WP_014223657_1]

Fructose and mannose metabolism
1. Mannose 1 phosphate guanylyltransferase, EC 2.7.7.13
   GTP + H+ + D-Mannose 1-phosphate → GDP-D-mannose + Diphosphate  (cytosol)
   Genes: BFO_RS04650 [WP_014224479_1]
2. D sorbitol dehydrogenase  D fructose producing, EC 1.1.1.15
   Nicotinamide adenine dinucleotide + D-Sorbitol → D-Fructose + H+ + Nicotinamide adenine dinucleotide - reduced  (cytosol)
   Genes: BFO_RS00505 [WP_080561752_1]

Terpenoid backbone biosynthesis
1. 2C-methyl-D-erythritol 2,4 cyclodiphosphate dehydratase
   2-C-methyl-D-erythritol 2,4-cyclodiphosphate + Nicotinamide adenine dinucleotide phosphate - reduced → 1-hydroxy-2-methyl-2-(E)-butenyl 4-diphosphate + H2O + Nicotinamide adenine dinucleotide phosphate  (cytosol)
   Genes: ispG [WP_014224528_1]

Nicotinate and nicotinamide metabolism
1. NAPRTase, EC 2.4.2.11
   H+ + Nicotinate + 5-Phospho-alpha-D-ribose 1-diphosphate → Nicotinate D-ribonucleotide + Diphosphate  (cytosol)
   Genes: pncB [WP_014225437_1]

Biomass and maintenance functions
1. Nucleoside-triphosphatase (ATP), EC 3.6.4.9
   ATP + H2O → ADP + H+ + Phosphate  (cytosol)
   Genes: dnaK [WP_014224119_1] or rsgA [WP_014224708_1] or ftsH [WP_014225655_1]
2. ATP maintenance requirement, EC 3.6.1.15, 3.6.1.3, 3.6.1.5
   ATP + H2O → ADP + H+ + Phosphate  (cytosol)
   Genes: none (spontaneous)

Nitrate Reduction Pathway
1. Nitrite Reductase (hydroxylamine forming)
   5 H+ + Nitrite + 2 Ferredoxin (reduced form 4:2) → H2O + 2 Ferredoxin (oxidized form 4:2) + Hydroxylamine  (cytosol)

Photorespiration/Glyoxylate Degredation
1. Oxalate decarboxylase, EC 4.1.1.2
   H+ + Oxalate → CO2 + Formate  (cytosol)
   Genes: BFO_RS06960 [WP_014224943_1]

Gluconeogenesis
1. Pyruvate dehydrogenase (lipoamide), EC 1.2.4.1
   H+ + Pyruvate + Lipoamide → CO2 + S-Acetyldihydrolipoamide  (cytosol)
2. Pyruvate dehydrogenase (dihydrolipoamide) reversible, EC 2.3.1.12
   Coenzyme A + S-Acetyldihydrolipoamide ⇌ Acetyl-CoA + Dihydrolipoamide  (cytosol)

Respiration
1. Polyphosphate kinase
   ATP + Diphosphate → ADP + Inorganic triphosphate  (cytosol)
   Genes: ppk1 [WP_014225340_1]
2. Polyphosphate kinase
   ATP + Phosphate → ADP + Diphosphate  (cytosol)
   Genes: ppk1 [WP_014225340_1]

Vitamin B6 metabolism
1. Pyridoxine oxidase, EC 1.4.3.5
   O2 + Pyridoxine → Hydrogen peroxide + Pyridoxal  (cytosol)

Raffinose Metabolism
1. Raffinose hydrolyzing enzyme, EC 3.2.1.26
   H2O + Raffinose → D-Fructose + Melibiose  (cytosol)
   Genes: BFO_RS02150 [WP_014223935_1]

Pentose and glucuronate interconversions
1. Ribitol transport in via proton symporter
   H+ [extracellular space] + Ribitol [extracellular space] → H+ [cytosol] + Ribitol [cytosol]
2. Ribitol dehydrogenase, EC 1.1.1.56
   Nicotinamide adenine dinucleotide + Ribitol ⇌ H+ + Nicotinamide adenine dinucleotide - reduced + D-Ribulose  (cytosol)

Alanine, aspartate and glutamate metabolism
1. Serine-pyruvate aminotransferase, EC 2.6.1.51
   Pyruvate + L-Serine ⇌ L-Alanine + Hydroxypyruvate  (cytosol)

FUM transport
1. Succinate:fumarate antiporter
   Succinate [cytosol] + Fumarate [extracellular space] ⇌ Fumarate [cytosol] + Succinate [extracellular space]
   Genes: BFO_RS00600 [WP_014223602_1]

SUC transport
1. Sucrose transport in via ABC transport
   ATP [cytosol] + H2O [cytosol] + Sucrose [extracellular space] → ADP [cytosol] + H+ [cytosol] + Phosphate [cytosol] + Sucrose [cytosol]

Sulfur metabolism
1. Sulfite reductase (menaquinol) periplasmic
   3 Menaquinol 8 [cytosol] + 2 H+ [periplasm] + Sulfite [periplasm] → 3 Menaquinone 8 [cytosol] + 3 H2O [periplasm] + Hydrogen sulfide [periplasm]

Lipopolysaccharide biosynthesis
1. DTDP-4-dehydrorhamnose reductase, EC 1.1.1.133
   DTDP-L-rhamnose + Nicotinamide adenine dinucleotide phosphate ⇌ DTDP-4-dehydro-6-deoxy-L-mannose + H+ + Nicotinamide adenine dinucleotide phosphate - reduced  (cytosol)
   Genes: rfbD [WP_014224110_1]

Cofactor and Prosthetic Group Metabolism
1. Hydrogen peroxide reductase (thioredoxin), EC 1.11.1.16
   Hydrogen peroxide + Reduced thioredoxin → 2 H2O + Oxidized thioredoxin  (cytosol)
   Genes: (trxA [WP_014225058_1] and bcp [WP_014225713_1]) or (WP_014225065.1 and bcp [WP_014225713_1])

Aminosugar metabolism
1. UDP-N-acetyl-D-glucosamine 2-epimerase (Hydrolysis), EC 5.1.3.7
   H2O + UDP-N-acetyl-D-glucosamine → N-Acetyl-D-mannosamine + H+ + UDP  (cytosol)
   Genes: wecB [WP_014225709_1]